One subsystem of 2026724.0 (lanl/friendlyNets), a genome-scale metabolic model of Chloroflexota bacterium: 60 reactions and 63 genes.
The model file names no subsystems; reactions are grouped by the subsystem or pathway that their identifiers have in BiGG, VMH, KEGG or MetaCyc, so a group may be only a fragment of its pathway.

reaction | equation | compartment | EC | gene rule | PMID
XTP pyrophosphohydrolase | XTP + H2O => XMP + PPi + 2 H+ | cytosol | 3.6.1.-, 3.6.1.19, 3.6.1.66 | UCD99413.1 | -
Xanthosine-5'-phosphate:L-glutamine amido-ligase (AMP-forming) | L-Glutamine + H2O + ATP + XMP => PPi + AMP + L-Glutamate + 3 H+ + GMP | cytosol | 6.3.5.2 | UCE00566.1 or UCE00566.1 | -
Guanosine 5'-monophosphate phosphohydrolase | GMP + H2O => Guanosine + Phosphate | cytosol | 3.1.3.5 | UCE01157.1 or UCD98482.1 or UCE00672.1 or UCD99972.1 | -
guanosine:phosphate alpha-D-ribosyltransferase | Phosphate + Guanosine <=> Guanine + Ribose 1-phosphate | cytosol | 2.4.2.1, 2.4.2.15 | UCE00604.1 | -
GMP:diphosphate 5-phospho-alpha-D-ribosyltransferase | PRPP + Guanine => PPi + H+ + GMP | cytosol | 2.4.2.22, 2.4.2.7, 2.4.2.8 | UCE01156.1 or UCD98305.1 | -
ATP:GMP phosphotransferase | ATP + H+ + GMP => ADP + GDP | cytosol | 2.7.4.8 | - | -
Deoxyguanosine:orthophosphate ribosyltransferase | Phosphate + Deoxyguanosine <=> Guanine + deoxyribose-1-phosphate | cytosol | 2.4.2.1, 2.4.2.4 | UCE00604.1 | -
Guanine aminohydrolase | H2O + H+ + Guanine => NH3 + XAN | cytosol | 3.5.4.3 | UCE00146.1 | -
hypoxanthine:NAD+ oxidoreductase | H2O + NAD + HYXN <=> XAN + NADH + H+ | cytosol | 1.17.1.4 | UCD97526.1 or UCD98168.1 or UCD99426.1 or UCD98155.1 or UCD97518.1 or UCD97526.1 or UCD98168.1 or UCD99427.1 or UCD97523.1 or UCD98155.1 or UCE00888.1 or UCD97523.1 or UCD98154.1 or UCD99428.1 | -
xanthine:NAD+ oxidoreductase | H2O + NAD + XAN => Urate + NADH + H+ | cytosol | 1.1.1.204, 1.17.1.4 | (UCD97526.1 or UCD98168.1 or UCD99426.1 or UCD98155.1 or UCD97518.1) and (UCD97526.1 or UCD98168.1 or UCD99427.1 or UCD97523.1 or UCD98155.1 or UCE00888.1) and (UCD97523.1 or UCD98154.1 or UCD99428.1) | -
Xanthosine ribohydrolase | Xanthosine + H2O <=> D-Ribose + XAN | cytosol | 3.2.2.1, 3.2.2.8 | UCE00251.1 or UCD97988.1 | -
Inosine ribohydrolase | H2O + Inosine <=> D-Ribose + HYXN | cytosol | 3.2.2.1, 3.2.2.2, 3.2.2.8 | UCE00251.1 or UCD97988.1 | -
Guanosine ribohydrolase | H2O + Guanosine <=> D-Ribose + Guanine | cytosol | 3.2.2.1, 3.2.2.8 | UCE00251.1 or UCD97988.1 | -
IMP:diphosphate phospho-D-ribosyltransferase | PRPP + HYXN => IMP + PPi + H+ | cytosol | 2.4.2.8 | UCE01156.1 or UCD98305.1 | -
IMP:L-aspartate ligase (GDP-forming) | GTP + L-Aspartate + IMP => Phosphate + GDP + 2 H+ + Adenylosuccinate | cytosol | 6.3.4.4 | UCE00955.1 | -
N6-(1,2-dicarboxyethyl)AMP AMP-lyase (fumarate-forming) | Adenylosuccinate <=> Fumarate + AMP | cytosol | 4.3.2.2 | UCE00171.1 or UCE00171.1 | -
1-(5'-Phosphoribosyl)-5-amino-4-(N-succinocarboxamide)-imidazole AMP-lyase | SAICAR <=> AICAR + H+ + Fumarate | cytosol | 4.3.2.2 | UCE00171.1 | -
Inosine 5'-monophosphate phosphohydrolase | H2O + IMP => Phosphate + Inosine | cytosol | 3.1.3.5, 3.1.3.99 | UCE00672.1 or UCD99972.1 or UCE01157.1 or UCD98482.1 | -
inosine:phosphate alpha-D-ribosyltransferase | Phosphate + Inosine <=> Ribose 1-phosphate + HYXN | cytosol | 2.4.2.1, 2.4.2.15 | UCE00604.1 | -
Deoxyinosine:orthophosphate ribosyltransferase | Deoxyinosine + Phosphate <=> HYXN + deoxyribose-1-phosphate | cytosol | 2.4.2.1, 2.4.2.4 | UCE00604.1 | -
Deoxyadenosine:orthophosphate ribosyltransferase | Phosphate + Deoxyadenosine <=> Adenine + deoxyribose-1-phosphate | cytosol | 2.4.2.1 | UCE00604.1 | -
Adenine aminohydrolase | Adenine + H2O + H+ => NH3 + HYXN | cytosol | 3.5.4.2 | UCE00145.1 | -
Adenosine:phosphate alpha-D-ribosyltransferase | Phosphate + Adenosine <=> Adenine + Ribose 1-phosphate | cytosol | 2.4.2.1 | UCE00604.1 | -
Xanthosine:orthophosphate ribosyltransferase | Phosphate + Xanthosine <=> XAN + Ribose 1-phosphate | cytosol | 2.4.2.-, 2.4.2.1 | UCE00604.1 | -
XMP:pyrophosphate phosphoribosyltransferase | PRPP + XAN => PPi + H+ + XMP | cytosol | 2.4.2.22, 2.4.2.8 | UCE01124.1 | -
Xanthosine 5'-phosphate phosphohydrolase | H2O + XMP => Phosphate + Xanthosine | cytosol | 3.1.3.5 | UCE01157.1 or UCD98482.1 or UCE00672.1 or UCD99972.1 | -
IMP:NAD+ oxidoreductase | H2O + NAD + IMP <=> NADH + H+ + XMP | cytosol | 1.1.1.205 | UCD99019.1 | -
guanosine-3',5'-bis(diphosphate) 3'-diphosphohydrolase | Guanosine 3',5'-bis(diphosphate) + H2O => GDP + PPi | cytosol | 3.1.7.2 | UCD98797.1 | -
ATP:AMP phosphotransferase | ATP + AMP + H+ <=> 2 ADP | cytosol | 2.7.4.3 | UCE00069.1 | -
ATP:GDP phosphotransferase | ATP + GDP <=> ADP + GTP | cytosol | 2.7.4.6 | UCD98684.1 | -
Adenosine 5'-monophosphate phosphohydrolase | H2O + AMP => Adenosine + Phosphate | cytosol | 3.1.3.5 | UCE00672.1 or UCD99972.1 or UCE01157.1 or UCD98482.1 | -
ATP:adenosine 5'-phosphotransferase | ATP + Adenosine => ADP + AMP + H+ | cytosol | 2.7.1.20, 2.7.1.74 | UCD99299.1 | -
Adenosine aminohydrolase | H2O + H+ + Adenosine => NH3 + Inosine | cytosol | 3.5.4.4 | UCE00941.1 or UCD99501.1 | -
ATP:IDP phosphotransferase | ATP + IDP <=> ADP + ITP | cytosol | 2.7.4.6 | UCD98684.1 | -
Inosine 5'-triphosphate pyrophosphohydrolase | ITP + H2O => PPi + 2 H+ + IMP | cytosol | 3.6.1.-, 3.6.1.19, 3.6.1.8 | UCD99413.1 | -
ADPribose ribophosphohydrolase | ADPribose + H2O => AMP + 2 H+ + ribose-5-phosphate | cytosol | 3.6.1.-, 3.6.1.13, 3.6.1.21 | UCE00390.1 | -
ATP:sulfate adenylyltransferase | ATP + Sulfate => PPi + APS | cytosol | 2.7.7.4 | UCD97961.1 or UCD98956.1 | -
ATP:adenylylsulfate 3'-phosphotransferase | APS + ATP => 3-phosphoadenylylsulfate + ADP + H+ | cytosol | 2.7.1.25 | UCD97961.1 or UCD98956.1 | -
GTP:pyruvate 2-O-phosphotransferase | Pyruvate + GTP => GDP + Phosphoenolpyruvate + H+ | cytosol | 2.7.1.40 | UCE00846.1 | -
dGTP:pyruvate 2-O-phosphotransferase | dGTP + Pyruvate <=> dGDP + Phosphoenolpyruvate + H+ | cytosol | 2.7.1.40 | UCE00846.1 | -
dATP:pyruvate 2-O-phosphotransferase | Pyruvate + dATP <=> Phosphoenolpyruvate + H+ + dADP | cytosol | 2.7.1.40 | UCE00846.1 | -
ATP:dAMP phosphotransferase | ATP + H+ + dAMP <=> ADP + dADP | cytosol | 2.7.4.11, 2.7.4.3 | UCE00069.1 | -
ATP:dADP phosphotransferase | ATP + dADP <=> ADP + dATP | cytosol | 2.7.4.6 | UCD98684.1 | -
ATP:dGDP phosphotransferase | ATP + dGDP <=> ADP + dGTP | cytosol | 2.7.4.6 | UCD98684.1 | -
2'-Deoxyguanosine 5'-triphosphate diphosphohydrolase | H2O + dGTP => PPi + 2 H+ + dGMP | cytosol | 3.6.1.-, 3.6.1.19 | UCE00079.1 | -
2'-Deoxyguanosine 5'-monophosphate phosphohydrolase | dGMP + H2O => Deoxyguanosine + Phosphate | cytosol | 3.1.3.5 | UCE01157.1 or UCD98482.1 or UCE00672.1 or UCD99972.1 | -
ATP:deoxyguanosine 5'-phosphotransferase | ATP + Deoxyguanosine => ADP + H+ + dGMP | cytosol | 2.7.1.113 | (UCE00104.1 or UCE01007.1 or UCD98895.1) and (UCE00104.1 or UCE01007.1 or UCD98895.1) | -
ATP:(d)GMP phosphotransferase | ATP + H+ + dGMP => ADP + dGDP | cytosol | 2.7.4.12, 2.7.4.8 | - | -
GTP diphosphate-lyase (cyclizing; 3',5'-cyclic-GMP-forming) | GTP => cGMP + PPi + H+ | cytosol | 4.6.1.1, 4.6.1.2 | UCD99721.1 or UCD98359.1 or UCD99715.1 or UCD99635.1 or UCD97894.1 or UCD99958.1 or UCE00910.1 | -
ATP:GTP 3'-diphosphotransferase | ATP + GTP => Guanosine 5'-triphosphate,3'-diphosphate + AMP + 2 H+ | cytosol | 2.7.6.5 | UCD98797.1 or UCD99000.1 | -
ATP diphosphate-lyase (cyclizing; 3',5'-cyclic-AMP-forming) | ATP => cAMP + PPi + H+ | cytosol | 4.6.1.1 | UCD98359.1 or UCD97850.1 or UCE00340.1 or UCD97719.1 or UCE00910.1 or UCD99583.1 or UCD99715.1 or UCD99721.1 or UCE01035.1 or UCD99635.1 or UCD97894.1 or UCD99958.1 or UCD98565.1 or UCD97434.1 or UCE01057.1 or UCE00919.1 or UCD98564.1 | -
GTP phosphohydrolase (vesicle-releasing) | H2O + GTP => Phosphate + GDP + H+ | cytosol | 3.6.1.15, 3.6.1.5, 3.6.5.1 | UCE01126.1 | -
GTP diphosphohydrolase (diphosphate-forming) | H2O + GTP => PPi + 2 H+ + GMP | cytosol | 3.6.1.19, 3.6.1.8 | UCE00079.1 | -
2'-Deoxyguanosine 5'-diphosphate:oxidized-thioredoxin 2'-oxidoreductase | GDP + trdrd => H2O + dGDP + trdox | cytosol | 1.17.4.1 | UCD99592.1 or UCE00223.1 or UCE00326.1 | -
ATP diphosphohydrolase (diphosphate-forming) | H2O + ATP => PPi + AMP + 2 H+ | cytosol | 3.6.1.8 | UCE00079.1 | -
2'-Deoxyinosine-5'-triphosphate pyrophosphohydrolase | dITP + H2O => dIMP + PPi + 2 H+ | cytosol | 3.6.1.-, 3.6.1.19 | UCD99413.1 | -
rxn04457 | 5-Hydroxy-2-oxo-4-ureido-2,5-dihydro-1H-imidazole-5-carboxylate => (R)-Allantoin + CO2 | cytosol | - | - | -
ATP:deoxyadenosine 5'-phosphotransferase | Deoxyadenosine + ATP => dAMP + ADP + H+ | cytosol | 2.7.1.76 | (UCE00104.1 or UCE01007.1 or UCD98895.1) and (UCE00104.1 or UCE01007.1 or UCD98895.1) | -
2'-Deoxyadenosine 5'-monophosphate phosphohydrolase | H2O + dAMP => Phosphate + Deoxyadenosine | cytosol | 3.1.3.5 | UCE01157.1 or UCD98482.1 or UCE00672.1 or UCD99972.1 | -
Deoxyadenosine aminohydrolase | H2O + H+ + Deoxyadenosine => NH3 + Deoxyinosine | cytosol | 3.5.4.4 | UCE00941.1 or UCD99501.1 | -

Genes: UCE01156.1, UCD98305.1, UCE00604.1, UCE00171.1, UCD97526.1, UCD98168.1, UCD99426.1, UCD98155.1, UCD97518.1, UCD99427.1, UCD97523.1, UCE00888.1, UCD98154.1, UCD99428.1, UCD99413.1, UCD97961.1, UCD98956.1, UCD98797.1, UCE00069.1, UCE00145.1, UCE01157.1, UCD98482.1, UCE00672.1, UCD99972.1, UCE00846.1, UCE00566.1, UCE00104.1, UCE01007.1, UCD98895.1, UCE00251.1, UCD97988.1, UCD98684.1, UCE00955.1, UCE01124.1, UCE00390.1, UCD99721.1, UCD98359.1, UCD99715.1, UCD99635.1, UCD97894.1, UCD99958.1, UCE00910.1, UCD99000.1, UCD97850.1, UCE00340.1, UCD97719.1, UCD99583.1, UCE01035.1, UCD98565.1, UCD97434.1, UCE01057.1, UCE00919.1, UCD98564.1, UCD99019.1, UCE01126.1, UCE00079.1, UCD99299.1, UCD99592.1, UCE00223.1, UCE00326.1, UCE00146.1, UCE00941.1, UCD99501.1

Subsystem: Purine metabolism